Reactions with no subsystem in an organism or community that the file does not name (part 1 of 3)
Subsystem of Aliivibrio_sp_S50_bc45_testmultiplegenomes (TheMEMOLab/SalmonMicrobialGenomeAtlas_SMGA), a genome-scale metabolic model of an organism or community that the file does not name. It holds 316 reactions and 244 genes.

1. ferrocytochrome c hydrogen peroxide oxidoreductase (R_rxn00014), EC 1.11.1.5
   2 H2O + 2 Ferricytochrome c-553 -> 2 H+ + Hydrogen peroxide + 2 Ferrocytochrome c-553  (cytosol)
   Genes: Aliivibrio_sp._S50_bc45__testmultiplegenomes.RAST.CDS.3991

2. D Mannitol 1 phosphate NAD plus 5 oxidoreductase (R_rxn00546), EC 1.1.1.17
   NAD+ + D-Mannitol 1-phosphate <-> H+ + NADH + D-Fructose 6-phosphate  (cytosol)
   Genes: Aliivibrio_sp._S50_bc45__testmultiplegenomes.RAST.CDS.318

3. D glucose 6 phosphate aldose ketose isomerase (R_rxn00558), EC 5.3.1.9
   D-Glucose 6-phosphate <-> D-Fructose 6-phosphate  (cytosol)
   Genes: Aliivibrio_sp._S50_bc45__testmultiplegenomes.RAST.CDS.822

4. D mannose 6 phosphate aldose ketose isomerase (R_rxn00559), EC 5.3.1.8
   D-Mannose 6-phosphate <-> D-Fructose 6-phosphate  (cytosol)
   Genes: Aliivibrio_sp._S50_bc45__testmultiplegenomes.RAST.CDS.1852 or Aliivibrio_sp._S50_bc45__testmultiplegenomes.RAST.CDS.3634 or Aliivibrio_sp._S50_bc45__testmultiplegenomes.RAST.CDS.4178 or Aliivibrio_sp._S50_bc45__testmultiplegenomes.RAST.CDS.3686 or Aliivibrio_sp._S50_bc45__testmultiplegenomes.RAST.CDS.3623

5. Cystathionine L homocysteine lyase deaminating (R_rxn00950), EC 4.4.1.8
   H2O + L-Cystathionine -> Pyruvate + Ammonium + L-Homocysteine  (cytosol)
   Genes: Aliivibrio_sp._S50_bc45__testmultiplegenomes.RAST.CDS.1740

6. CTP pyruvate 2 O phosphotransferase (R_rxn00411), EC 2.7.1.40
   Pyruvate + CTP -> H+ + Phosphoenolpyruvate + CDP  (cytosol)
   Genes: Aliivibrio_sp._S50_bc45__testmultiplegenomes.RAST.CDS.214 or Aliivibrio_sp._S50_bc45__testmultiplegenomes.RAST.CDS.3030

7. ribonucleoside diphosphate reductase CDP glutaredoxin (R_rxn09233)
   CDP + grxr <-> H2O + DCDP + grxo  (cytosol)
   Genes: Aliivibrio_sp._S50_bc45__testmultiplegenomes.RAST.CDS.1439 or Aliivibrio_sp._S50_bc45__testmultiplegenomes.RAST.CDS.2282

8. phosphoadenylyl sulfate reductase glutaredoxin (R_rxn09069), EC 1.8.4.8
   3'-Phosphoadenylyl sulfate + grxr <-> H+ + Adenosine 3',5'-bisphosphate + Sulfite + grxo  (cytosol)
   Genes: Aliivibrio_sp._S50_bc45__testmultiplegenomes.RAST.CDS.2282 or Aliivibrio_sp._S50_bc45__testmultiplegenomes.RAST.CDS.1439

9. ribonucleoside diphosphate reductase ADP glutaredoxin (R_rxn09231)
   ADP + grxr <-> H2O + DADP + grxo  (cytosol)
   Genes: Aliivibrio_sp._S50_bc45__testmultiplegenomes.RAST.CDS.2282 or Aliivibrio_sp._S50_bc45__testmultiplegenomes.RAST.CDS.1439

10. Guanylate kinase (R_rxn09562)
   H+ + GMP + DATP <-> GDP + DADP  (cytosol)
   Genes: Aliivibrio_sp._S50_bc45__testmultiplegenomes.RAST.CDS.632

11. ribonucleoside diphosphate reductase UDP glutaredoxin (R_rxn09234)
   UDP + grxr <-> H2O + DUDP + grxo  (cytosol)
   Genes: Aliivibrio_sp._S50_bc45__testmultiplegenomes.RAST.CDS.2282 or Aliivibrio_sp._S50_bc45__testmultiplegenomes.RAST.CDS.1439

12. Adenosine 3 5 bisphosphate 3 phosphohydrolase (R_rxn00137), EC 3.1.3.7
   H2O + Adenosine 3',5'-bisphosphate -> Phosphate + AMP  (cytosol)
   Genes: Aliivibrio_sp._S50_bc45__testmultiplegenomes.RAST.CDS.422

13. UTP pyruvate 2 O phosphotransferase (R_rxn00460), EC 2.7.1.40
   Pyruvate + UTP -> H+ + UDP + Phosphoenolpyruvate  (cytosol)
   Genes: Aliivibrio_sp._S50_bc45__testmultiplegenomes.RAST.CDS.3030 or Aliivibrio_sp._S50_bc45__testmultiplegenomes.RAST.CDS.214

14. 3 Phospho D glyceroyl phosphate phosphohydrolase (R_rxn01103), EC 3.6.1.7
   H2O + 3-Phospho-D-glyceroyl phosphate -> H+ + Phosphate + 3-Phospho-D-glycerate  (cytosol)
   Genes: Aliivibrio_sp._S50_bc45__testmultiplegenomes.RAST.CDS.2131

15. Acetyl CoA maltose O acetyltransferase (R_rxn01133), EC 2.3.1.79
   Acetyl-CoA + Maltose -> CoA + Acetyl-maltose  (cytosol)
   Genes: Aliivibrio_sp._S50_bc45__testmultiplegenomes.RAST.CDS.1944

16. Dihydrolipoamide NAD plus oxidoreductase (R_rxn01241), EC 1.8.1.4
   NAD+ + Dihydrolipoamide <-> H+ + NADH + Lipoamide  (cytosol)
   Genes: Aliivibrio_sp._S50_bc45__testmultiplegenomes.RAST.CDS.258 or Aliivibrio_sp._S50_bc45__testmultiplegenomes.RAST.CDS.936

17. 3 Hydroxy 2 methylpropanoate NAD plus oxidoreductase (R_rxn01480), EC 1.1.1.31
   NAD+ + 3-Hydroxy-2-methylpropanoate <-> H+ + NADH + 2-Methyl-3-oxopropanoate  (cytosol)
   Genes: Aliivibrio_sp._S50_bc45__testmultiplegenomes.RAST.CDS.558 or Aliivibrio_sp._S50_bc45__testmultiplegenomes.RAST.CDS.2519

18. O Succinylbenzoyl CoA 1 4 dihydroxy 2 naphthoate lyase (R_rxn02898), EC 4.1.3.36
   O-Succinylbenzoyl-CoA -> CoA + 1,4-Dihydroxy-2-naphthoate  (cytosol)
   Genes: Aliivibrio_sp._S50_bc45__testmultiplegenomes.RAST.CDS.2376

19. S 2 Aceto 2 hydroxybutanoate pyruvate lyase carboxylating (R_rxn03194), EC 2.2.1.6
   Hydroxy ethyl Thiamin diphosphate + 2-Oxobutanoate <-> Thiamine diphosphate + (S)-2-Aceto-2-hydroxybutanoate  (cytosol)
   Genes: (Aliivibrio_sp._S50_bc45__testmultiplegenomes.RAST.CDS.217 or Aliivibrio_sp._S50_bc45__testmultiplegenomes.RAST.CDS.517) and (Aliivibrio_sp._S50_bc45__testmultiplegenomes.RAST.CDS.218 or Aliivibrio_sp._S50_bc45__testmultiplegenomes.RAST.CDS.516)

20. GramNegativeBiomass auto biomass (bio1)
   40.1102 ATP + 35.5403 H2O + 0.00280616 Thiamine diphosphate + 0.00280616 Riboflavin + 0.00280616 NAD+ + 0.00280616 Fe2+ + 0.00280616 Iron (Fe3+) + 0.00280616 NADP+ + 0.219088 L-Glutamate + 0.219088 L-Glutamine + 0.00280616 Reduced glutathione + 0.00280616 CoA + 0.0908319 UTP + 0.00280616 FMN + 0.00280616 FAD + 0.00280616 Pyridoxal 5'-phosphate + 0.127801 L-Methionine + 0.00280616 S-Adenosyl-L-methionine + 0.179456 L-Serine + 0.427934 L-Alanine + 0.00280616 Protoheme + 0.135407 GTP + 0.200831 L-Aspartate + 0.50987 Glycine + 0.00280616 UDP-N-acetyl-D-glucosamine + 0.285438 L-Lysine + 0.200831 L-Asparagine + 0.0841036 CTP + 0.00280616 Sulfate + 0.246697 L-Arginine + 0.00280616 Putrescine + 0.0472019 L-Tryptophan + 0.154519 L-Phenylalanine + 0.120677 L-Tyrosine + 0.211073 L-Threonine + 0.0761465 L-Cysteine + 0.00280616 5,6,7,8-Tetrahydrofolate + 0.00280616 10-Formyltetrahydrofolate + 0.00280616 5-Methyltetrahydrofolate + 0.00280616 Biotin + 0.0195795 DATP + 0.0792636 L-Histidine + 0.352233 L-Valine + 0.184355 L-Proline + 0.00280616 Adenosylcobalamin + 0.0124655 DGTP + 0.0195795 DTTP + 0.0124655 DCTP + 0.00280616 Siroheme + 0.0250106 Undecaprenyl diphosphate + 0.00280616 Zinc + 0.00280616 Spermidine + 0.00280616 Potassium + 0.375389 L-Leucine + 0.241799 L-Isoleucine + 0.00280616 ACP + 0.00280616 Calcium + 0.00280616 Copper + 0.00280616 Manganese + 0.0311453 Phosphatidylethanolamine (dioctadecanoyl, n-C18:0) + 0.0311453 Phosphatidylglycerol (dioctadecanoyl, n-C18:0) + 0.00280616 Chloride + 0.00280616 Co2+ + 0.00280616 Ubiquinone-8 + 0.00280616 Menaquinone 8 + 0.00280616 2-Demethylmenaquinone 8 + 0.0250106 Core oligosaccharide lipid A + 0.00280616 Magnesium + 0.0250106 PGP + 0.0311453 Cardiolipin (tetraoctadecanoyl, n-C18:0) + proteinsynth + dnarep + rnatrans -> 40 H+ + 40 ADP + 39.9972 Phosphate + Biomass: total + 0.484608 Diphosphate + 0.00280616 5,6-Dimethylbenzimidazole + 0.00280616 Cobinamide + 0.00280616 Apoprotein + 0.0250106 PGPm1  (cytosol)

21. Peptidoglycan subunit synthesis (R_rxn10199)
   Undecaprenyl-diphospho-N-acetylmuramoyl-(N-acetylglucosamine)-L-ala-D-glu-meso-2,6-diaminopimeloyl-D-ala-D-ala + PGPm1 <-> Undecaprenyl diphosphate + PGP  (cytosol)
   Genes: Aliivibrio_sp._S50_bc45__testmultiplegenomes.RAST.CDS.952 or Aliivibrio_sp._S50_bc45__testmultiplegenomes.RAST.CDS.255

22. ATP L selenomethione S adenosyltransferase (R_rxn03264), EC 2.5.1.6
   ATP + H2O + Selenomethionine -> H+ + Phosphate + Diphosphate + Se-Adenosylselenomethionine  (cytosol)
   Genes: Aliivibrio_sp._S50_bc45__testmultiplegenomes.RAST.CDS.83

23. Undecaprenyl diphospho N acetylmuramoyl N acetylglucosamine (R_rxn03406), EC 6.3.1.2
   ATP + Ammonium + Undecaprenyl-diphospho-N-acetylmuramoyl-(N-acetylglucosamine)-L-alanyl-D-glutamyl-L-lysyl-D-alanyl-D-alanine -> H+ + ADP + Phosphate + Undecaprenyl-diphospho-N-acetylmuramoyl-(N-acetylglucosamine)-L-alanyl-D-glutaminyl-L-lysyl-D-alanyl-D-alanine  (cytosol)
   Genes: Aliivibrio_sp._S50_bc45__testmultiplegenomes.RAST.CDS.624

24. Undecaprenyl diphospho N acetylmuramoyl N acetylglucosamine (R_rxn03409), EC 6.3.1.2
   ATP + Ammonium + Undecaprenyl-diphospho-N-acetylmuramoyl-(N-acetylglucosamine)-L-ala-D-glu-meso-2,6-diaminopimeloyl-D-ala-D-ala -> H+ + ADP + Phosphate + Undecaprenyl-diphospho-N-acetylmuramoyl-(N-acetylglucosamine)-L-alanyl-D-glutaminyl-meso-2,6-diaminopimeloyl-D-alanyl-D-alanine  (cytosol)
   Genes: Aliivibrio_sp._S50_bc45__testmultiplegenomes.RAST.CDS.624

25. R05613 (R_rxn03892), EC 2.5.1.-, 2.5.1.33
   Isopentenyl diphosphate + All trans Pentaprenyl diphosphate -> H+ + Diphosphate + All trans Hexaprenyl diphosphate  (cytosol)
   Genes: Aliivibrio_sp._S50_bc45__testmultiplegenomes.RAST.CDS.797

26. R05612 (R_rxn03891), EC 2.5.1.-, 2.5.1.30
   Isopentenyl diphosphate + All trans Hexaprenyl diphosphate -> H+ + Diphosphate + All-trans-Heptaprenyl diphosphate  (cytosol)
   Genes: Aliivibrio_sp._S50_bc45__testmultiplegenomes.RAST.CDS.797

27. nitric oxide NADPH2 oxygen oxidoreductase (R_rxn03990), EC 1.14.12.17
   2 O2 + NADH + 2 Nitric oxide -> H+ + NAD+ + 2 Nitrate  (cytosol)
   Genes: Aliivibrio_sp._S50_bc45__testmultiplegenomes.RAST.CDS.275

28. nitric oxide NADPH2 oxygen oxidoreductase (R_rxn03991), EC 1.14.12.17
   2 O2 + NADPH + 2 Nitric oxide -> H+ + NADP+ + 2 Nitrate  (cytosol)
   Genes: Aliivibrio_sp._S50_bc45__testmultiplegenomes.RAST.CDS.275

29. R06063 (R_rxn04132)
   H2O + 5-Hydroxyisourate -> H+ + CO2 + alltn_R  (cytosol)
   Genes: unknown gene

30. R06064 (R_rxn04133)
   H2O + 5-Hydroxyisourate -> H+ + CO2 + Allantoin  (cytosol)
   Genes: unknown gene

31. FACOAL140ISO (R_rxn05247), EC 6.2.1.3
   ATP + CoA + Fatty acid (Iso-C14:0) -> Diphosphate + AMP + itdcoa  (cytosol)
   Genes: Aliivibrio_sp._S50_bc45__testmultiplegenomes.RAST.CDS.2414 or Aliivibrio_sp._S50_bc45__testmultiplegenomes.RAST.CDS.219 or Aliivibrio_sp._S50_bc45__testmultiplegenomes.RAST.CDS.1061 or Aliivibrio_sp._S50_bc45__testmultiplegenomes.RAST.CDS.212

32. isotetradecanoyl glycerol 3 phosphate O acyltransferase (R_rxn10207), EC 2.3.1.15
   Glycerol 3-phosphate + itdcoa -> CoA + 1itdecg3p  (cytosol)
   Genes: Aliivibrio_sp._S50_bc45__testmultiplegenomes.RAST.CDS.404

33. FACOAL150anteiso (R_rxn05248), EC 6.2.1.3
   ATP + CoA + Fatty acid (Anteiso-C15:0) -> Diphosphate + AMP + aipdcoa  (cytosol)
   Genes: Aliivibrio_sp._S50_bc45__testmultiplegenomes.RAST.CDS.1061 or Aliivibrio_sp._S50_bc45__testmultiplegenomes.RAST.CDS.219 or Aliivibrio_sp._S50_bc45__testmultiplegenomes.RAST.CDS.212 or Aliivibrio_sp._S50_bc45__testmultiplegenomes.RAST.CDS.2414

34. anteisopentadecanoyl glycerol 3 phosphate O acyltransferase (R_rxn10209), EC 2.3.1.15
   Glycerol 3-phosphate + aipdcoa -> CoA + 1aipdecg3p  (cytosol)
   Genes: Aliivibrio_sp._S50_bc45__testmultiplegenomes.RAST.CDS.404

35. FACOAL150ISO (R_rxn05249), EC 6.2.1.3
   ATP + CoA + Fatty acid (Iso-C15:0) -> Diphosphate + AMP + ipdcoa  (cytosol)
   Genes: Aliivibrio_sp._S50_bc45__testmultiplegenomes.RAST.CDS.2414 or Aliivibrio_sp._S50_bc45__testmultiplegenomes.RAST.CDS.212 or Aliivibrio_sp._S50_bc45__testmultiplegenomes.RAST.CDS.219 or Aliivibrio_sp._S50_bc45__testmultiplegenomes.RAST.CDS.1061

36. isopentadecanoyl glycerol 3 phosphate O acyltransferase (R_rxn10208), EC 2.3.1.15
   Glycerol 3-phosphate + ipdcoa -> CoA + 1ipdecg3p  (cytosol)
   Genes: Aliivibrio_sp._S50_bc45__testmultiplegenomes.RAST.CDS.404

37. FACOAL160ISO (R_rxn05250), EC 6.2.1.3
   ATP + CoA + Fatty acid (iso-C16:0) -> Diphosphate + AMP + ihdcoa  (cytosol)
   Genes: Aliivibrio_sp._S50_bc45__testmultiplegenomes.RAST.CDS.212 or Aliivibrio_sp._S50_bc45__testmultiplegenomes.RAST.CDS.219 or Aliivibrio_sp._S50_bc45__testmultiplegenomes.RAST.CDS.1061 or Aliivibrio_sp._S50_bc45__testmultiplegenomes.RAST.CDS.2414

38. isohexadecanoyl glycerol 3 phosphate O acyltransferase (R_rxn10210), EC 2.3.1.15
   Glycerol 3-phosphate + ihdcoa -> CoA + 1ihdecg3p  (cytosol)
   Genes: Aliivibrio_sp._S50_bc45__testmultiplegenomes.RAST.CDS.404

39. FACOAL170anteiso (R_rxn05251), EC 6.2.1.3
   ATP + CoA + Fatty acid (Anteiso-C17:0) -> Diphosphate + AMP + aihpdcoa  (cytosol)
   Genes: Aliivibrio_sp._S50_bc45__testmultiplegenomes.RAST.CDS.212 or Aliivibrio_sp._S50_bc45__testmultiplegenomes.RAST.CDS.1061 or Aliivibrio_sp._S50_bc45__testmultiplegenomes.RAST.CDS.219 or Aliivibrio_sp._S50_bc45__testmultiplegenomes.RAST.CDS.2414

40. anteisoheptadecanoyl glycerol 3 phosphate O acyltransferase (R_rxn10206), EC 2.3.1.15
   Glycerol 3-phosphate + aihpdcoa -> CoA + 1aihpdecg3p  (cytosol)
   Genes: Aliivibrio_sp._S50_bc45__testmultiplegenomes.RAST.CDS.404

41. FACOAL170ISO (R_rxn05252), EC 6.2.1.3
   ATP + CoA + Fatty acid (Iso-C17:0) -> Diphosphate + AMP + ihpdcoa  (cytosol)
   Genes: Aliivibrio_sp._S50_bc45__testmultiplegenomes.RAST.CDS.2414 or Aliivibrio_sp._S50_bc45__testmultiplegenomes.RAST.CDS.1061 or Aliivibrio_sp._S50_bc45__testmultiplegenomes.RAST.CDS.219 or Aliivibrio_sp._S50_bc45__testmultiplegenomes.RAST.CDS.212

42. isoheptadecanoyl glycerol 3 phosphate O acyltransferase (R_rxn10205), EC 2.3.1.15
   Glycerol 3-phosphate + ihpdcoa -> CoA + 1ihpdecg3p  (cytosol)
   Genes: Aliivibrio_sp._S50_bc45__testmultiplegenomes.RAST.CDS.404

43. 4 methyl 3 hydroxy hexanoyl ACP hydro lyase (R_rxn05361), EC 4.2.1.0
   4-methyl-3-hydroxy-hexanoyl-ACP <-> H2O + 4mthex2eACP  (cytosol)
   Genes: Aliivibrio_sp._S50_bc45__testmultiplegenomes.RAST.CDS.2672 or Aliivibrio_sp._S50_bc45__testmultiplegenomes.RAST.CDS.1890

44. 6 methyl 3 hydroxy octanoyl ACP hydro lyase (R_rxn05365), EC 4.2.1.0
   6m3hocACP <-> H2O + 6mtoct2eACP  (cytosol)
   Genes: Aliivibrio_sp._S50_bc45__testmultiplegenomes.RAST.CDS.1890

45. 8 methyl 3 hydroxy decanoyl ACP hydro lyase (R_rxn05369), EC 4.2.1.0
   8m3hdcaACP <-> H2O + 8mtdec2eACP  (cytosol)
   Genes: Aliivibrio_sp._S50_bc45__testmultiplegenomes.RAST.CDS.1890

46. 10 methyl 3 hydroxy dodecanoyl ACP hydro lyase (R_rxn05373), EC 4.2.1.0
   10m3hddcaACP <-> H2O + 10mtddec2eACP  (cytosol)
   Genes: Aliivibrio_sp._S50_bc45__testmultiplegenomes.RAST.CDS.2672 or Aliivibrio_sp._S50_bc45__testmultiplegenomes.RAST.CDS.1890

47. 12 methyl 3 hydroxy tetra decanoyl ACP hydro lyase (R_rxn05377), EC 4.2.1.0
   12m3hmyrsACP <-> H2O + 12mtmrs2eACP  (cytosol)
   Genes: Aliivibrio_sp._S50_bc45__testmultiplegenomes.RAST.CDS.1890

48. 14 methyl 3 hydroxy hexa decanoyl ACP hydro lyase (R_rxn05381), EC 4.2.1.0
   14m3hpalmACP <-> H2O + 14mtpalm2eACP  (cytosol)
   Genes: Aliivibrio_sp._S50_bc45__testmultiplegenomes.RAST.CDS.2672 or Aliivibrio_sp._S50_bc45__testmultiplegenomes.RAST.CDS.1890

49. 5 methyl 3 hydroxy hexanoyl ACP hydro lyase (R_rxn05386), EC 4.2.1.0
   5m3hhexACP <-> H2O + 5mthex2eACP  (cytosol)
   Genes: Aliivibrio_sp._S50_bc45__testmultiplegenomes.RAST.CDS.2672 or Aliivibrio_sp._S50_bc45__testmultiplegenomes.RAST.CDS.1890

50. 7 methyl 3 hydroxy octanoyl ACP hydro lyase (R_rxn05390), EC 4.2.1.0
   7m3hocACP <-> H2O + 7mtoct2eACP  (cytosol)
   Genes: Aliivibrio_sp._S50_bc45__testmultiplegenomes.RAST.CDS.2672 or Aliivibrio_sp._S50_bc45__testmultiplegenomes.RAST.CDS.1890

51. 9 methyl 3 hydroxy decanoyl ACP hydro lyase (R_rxn05394), EC 4.2.1.0
   9m3hdcaACP <-> H2O + 9mtdec2eACP  (cytosol)
   Genes: Aliivibrio_sp._S50_bc45__testmultiplegenomes.RAST.CDS.1890

52. 11 methyl 3 hydroxy dodecanoyl ACP hydro lyase (R_rxn05398), EC 4.2.1.0
   11m3hddcaACP <-> H2O + 11mtddec2eACP  (cytosol)
   Genes: Aliivibrio_sp._S50_bc45__testmultiplegenomes.RAST.CDS.1890 or Aliivibrio_sp._S50_bc45__testmultiplegenomes.RAST.CDS.2672

53. 13 methyl 3 hydroxy tetra decanoyl ACP hydro lyase (R_rxn05402), EC 4.2.1.0
   13m3hmyrsACP <-> H2O + 13mtmrs2eACP  (cytosol)
   Genes: Aliivibrio_sp._S50_bc45__testmultiplegenomes.RAST.CDS.1890

54. 15 methyl 3 hydroxy hexa decanoyl ACP hydro lyase (R_rxn05406), EC 4.2.1.0
   15m3hpalmACP <-> H2O + 15mtpalm2eACP  (cytosol)
   Genes: Aliivibrio_sp._S50_bc45__testmultiplegenomes.RAST.CDS.1890 or Aliivibrio_sp._S50_bc45__testmultiplegenomes.RAST.CDS.2672

55. Acyl carrier protein acetyltransferase (R_rxn05457)
   CoA + Myristoyl-ACP (n-C14:0ACP) <-> Tetradecanoyl-CoA (n-C14:0CoA) + ACP  (cytosol)
   Genes: Aliivibrio_sp._S50_bc45__testmultiplegenomes.RAST.CDS.2445

56. stearyl ACP acyl carrier protein transferase (R_rxn05459), EC 2.3.1.3
   H+ + CoA + Octadecanoyl-ACP (n-C18:0ACP) <-> ACP + Stearoyl-CoA (n-C18:0CoA)  (cytosol)
   Genes: Aliivibrio_sp._S50_bc45__testmultiplegenomes.RAST.CDS.2445

57. acyl acyl carrier protein synthetase n C14 1 (R_rxn08015), EC 6.2.1.20
   ATP + ACP + Tetradecenoate (n-C14:1) -> 2 H+ + Diphosphate + AMP + Cis-tetradec-7-enoyl-[acyl-carrier protein] (n-C14:1)  (cytosol)
   Genes: Aliivibrio_sp._S50_bc45__testmultiplegenomes.RAST.CDS.1390 or Aliivibrio_sp._S50_bc45__testmultiplegenomes.RAST.CDS.2443 or Aliivibrio_sp._S50_bc45__testmultiplegenomes.RAST.CDS.1389

58. glycerol 3 phosphate acyltransferase C14 1 (R_rxn08548), EC 2.3.1.15
   2 H+ + Glycerol 3-phosphate + Cis-tetradec-7-enoyl-[acyl-carrier protein] (n-C14:1) -> ACP + 1-tetradec-7-enoyl-sn-glycerol 3-phosphate  (cytosol)
   Genes: Aliivibrio_sp._S50_bc45__testmultiplegenomes.RAST.CDS.404 or (Aliivibrio_sp._S50_bc45__testmultiplegenomes.RAST.CDS.1389 or Aliivibrio_sp._S50_bc45__testmultiplegenomes.RAST.CDS.1390 or Aliivibrio_sp._S50_bc45__testmultiplegenomes.RAST.CDS.2443)

59. Lysophospholipase L1 2 acylglycerophosphotidate n C14 1 periplasm (R_rxn08798), EC 3.1.1.5
   H2O + 1-tetradec-7-enoyl-sn-glycerol 3-phosphate -> 2 H+ + Glycerol 3-phosphate + Tetradecenoate (n-C14:1)  (cytosol)
   Genes: (Aliivibrio_sp._S50_bc45__testmultiplegenomes.RAST.CDS.3683 or Aliivibrio_sp._S50_bc45__testmultiplegenomes.RAST.CDS.3723) or (Aliivibrio_sp._S50_bc45__testmultiplegenomes.RAST.CDS.441 or Aliivibrio_sp._S50_bc45__testmultiplegenomes.RAST.CDS.1624)

60. glycerol 3 phosphate acyltransferase C12 0 (R_rxn08546), EC 2.3.1.15
   Glycerol 3-phosphate + Dodecanoyl-ACP (n-C12:0ACP) -> ACP + 1-dodecanoyl-sn-glycerol 3-phosphate  (cytosol)
   Genes: Aliivibrio_sp._S50_bc45__testmultiplegenomes.RAST.CDS.404 or (Aliivibrio_sp._S50_bc45__testmultiplegenomes.RAST.CDS.2443 or Aliivibrio_sp._S50_bc45__testmultiplegenomes.RAST.CDS.1390 or Aliivibrio_sp._S50_bc45__testmultiplegenomes.RAST.CDS.1389)

61. Lysophospholipase L1 2 acylglycerophosphotidate n C12 0 periplasm (R_rxn08796), EC 3.1.1.5
   H2O + 1-dodecanoyl-sn-glycerol 3-phosphate <-> H+ + Glycerol 3-phosphate + Dodecanoate (n-C12:0)  (cytosol)
   Genes: (Aliivibrio_sp._S50_bc45__testmultiplegenomes.RAST.CDS.3723 or Aliivibrio_sp._S50_bc45__testmultiplegenomes.RAST.CDS.3683) or (Aliivibrio_sp._S50_bc45__testmultiplegenomes.RAST.CDS.1624 or Aliivibrio_sp._S50_bc45__testmultiplegenomes.RAST.CDS.441)

62. laurate acyl carrier protein ligase (R_rxn08020), EC 6.2.1.20
   ATP + ACP + Dodecanoate (n-C12:0) -> H+ + Diphosphate + AMP + Dodecanoyl-ACP (n-C12:0ACP)  (cytosol)
   Genes: (Aliivibrio_sp._S50_bc45__testmultiplegenomes.RAST.CDS.2443 or Aliivibrio_sp._S50_bc45__testmultiplegenomes.RAST.CDS.1390 or Aliivibrio_sp._S50_bc45__testmultiplegenomes.RAST.CDS.1389) or Aliivibrio_sp._S50_bc45__testmultiplegenomes.RAST.CDS.2372

63. Lysophospholipase L1 2 acylglycerophosphoethanolamine n C12 0 periplasm (R_rxn08803), EC 3.1.1.5
   H2O + 1-Acyl-sn-glycero-3-phosphoethanolamine (n-C12:0) <-> H+ + Sn-Glycero-3-phosphoethanolamine + Dodecanoate (n-C12:0)  (cytosol)
   Genes: (Aliivibrio_sp._S50_bc45__testmultiplegenomes.RAST.CDS.3723 or Aliivibrio_sp._S50_bc45__testmultiplegenomes.RAST.CDS.3683) or (Aliivibrio_sp._S50_bc45__testmultiplegenomes.RAST.CDS.1624 or Aliivibrio_sp._S50_bc45__testmultiplegenomes.RAST.CDS.441)

64. Lysophospholipase L1 2 acylglycerophosphoglycerol n C12 0 periplasm (R_rxn08810), EC 3.1.1.5
   H2O + 1-Acyl-sn-glycero-3-phosphoglycerol (n-C12:0) <-> H+ + Dodecanoate (n-C12:0) + Glycerophosphoglycerol  (cytosol)
   Genes: (Aliivibrio_sp._S50_bc45__testmultiplegenomes.RAST.CDS.3683 or Aliivibrio_sp._S50_bc45__testmultiplegenomes.RAST.CDS.3723) or (Aliivibrio_sp._S50_bc45__testmultiplegenomes.RAST.CDS.441 or Aliivibrio_sp._S50_bc45__testmultiplegenomes.RAST.CDS.1624)

65. Lysophospholipase L2 2 acylglycerophosphotidate n C12 0 (R_rxn08817), EC 3.1.1.5
   H2O + 2-dodecanoyl-sn-glycerol 3-phosphate <-> 2 H+ + Glycerol 3-phosphate + Dodecanoate (n-C12:0)  (cytosol)
   Genes: (Aliivibrio_sp._S50_bc45__testmultiplegenomes.RAST.CDS.3683 or Aliivibrio_sp._S50_bc45__testmultiplegenomes.RAST.CDS.3723) or (Aliivibrio_sp._S50_bc45__testmultiplegenomes.RAST.CDS.1624 or Aliivibrio_sp._S50_bc45__testmultiplegenomes.RAST.CDS.441)

66. Lysophospholipase L2 2 acylglycerophosphoethanolamine n C12 0 (R_rxn08838), EC 3.1.1.5
   H2O + 2-Acyl-sn-glycero-3-phosphoethanolamine (n-C12:0) <-> H+ + Sn-Glycero-3-phosphoethanolamine + Dodecanoate (n-C12:0)  (cytosol)
   Genes: (Aliivibrio_sp._S50_bc45__testmultiplegenomes.RAST.CDS.3683 or Aliivibrio_sp._S50_bc45__testmultiplegenomes.RAST.CDS.3723) or (Aliivibrio_sp._S50_bc45__testmultiplegenomes.RAST.CDS.441 or Aliivibrio_sp._S50_bc45__testmultiplegenomes.RAST.CDS.1624)

67. Lysophospholipase L2 2 acylglycerophosphoglycerol n C12 0 (R_rxn08845), EC 3.1.1.5
   H2O + 2-Acyl-sn-glycero-3-phosphoglycerol (n-C12:0) <-> H+ + Dodecanoate (n-C12:0) + Glycerophosphoglycerol  (cytosol)
   Genes: (Aliivibrio_sp._S50_bc45__testmultiplegenomes.RAST.CDS.3683 or Aliivibrio_sp._S50_bc45__testmultiplegenomes.RAST.CDS.3723) or (Aliivibrio_sp._S50_bc45__testmultiplegenomes.RAST.CDS.1624 or Aliivibrio_sp._S50_bc45__testmultiplegenomes.RAST.CDS.441)

68. Glycerophosphodiester phosphodiesterase (R_rxn08669), EC 3.1.4.46
   H2O + Glycerophosphoglycerol -> H+ + Glycerol 3-phosphate + Glycerol  (cytosol)
   Genes: Aliivibrio_sp._S50_bc45__testmultiplegenomes.RAST.CDS.3962

69. glycerol 3 phosphate acyltransferase C14 0 (R_rxn08547), EC 2.3.1.15
   Glycerol 3-phosphate + Myristoyl-ACP (n-C14:0ACP) -> ACP + 1-tetradecanoyl-sn-glycerol 3-phosphate  (cytosol)
   Genes: Aliivibrio_sp._S50_bc45__testmultiplegenomes.RAST.CDS.404

70. 1 tetradecanoyl sn glycerol 3 phosphate O acyltransferase n C14 0 (R_rxn08084), EC 2.3.1.51
   H+ + Myristoyl-ACP (n-C14:0ACP) + 1-tetradecanoyl-sn-glycerol 3-phosphate -> ACP + 1,2-ditetradecanoyl-sn-glycerol 3-phosphate  (cytosol)
   Genes: Aliivibrio_sp._S50_bc45__testmultiplegenomes.RAST.CDS.123

71. palmitate acyl carrier protein ligase (R_rxn08016), EC 6.2.1.20
   ATP + Hexadecanoate (n-C16:0) + ACP -> 2 H+ + Diphosphate + AMP + Palmitoyl-ACP (n-C16:0ACP)  (cytosol)
   Genes: Aliivibrio_sp._S50_bc45__testmultiplegenomes.RAST.CDS.2372

72. 3 Oxooctodecanoyl ACP malonyl acyl carrier protein C acyltransferase decarboxylating (R_rxn05460), EC 2.3.1.0
   Palmitoyl-ACP (n-C16:0ACP) + Malonyl-[acyl-carrier protein] -> CO2 + ACP + 3ooctdecACP  (cytosol)
   Genes: Aliivibrio_sp._S50_bc45__testmultiplegenomes.RAST.CDS.2406 or Aliivibrio_sp._S50_bc45__testmultiplegenomes.RAST.CDS.2442 or Aliivibrio_sp._S50_bc45__testmultiplegenomes.RAST.CDS.1400 or Aliivibrio_sp._S50_bc45__testmultiplegenomes.RAST.CDS.1387

73. 3 Hydroxyoctodecanoyl ACP NADP plus oxidoreductase (R_rxn05461), EC 1.1.1.0
   H+ + NADPH + 3ooctdecACP <-> NADP+ + 3hoctdecACP  (cytosol)
   Genes: Aliivibrio_sp._S50_bc45__testmultiplegenomes.RAST.CDS.2444

74. trans Octodec 2 enoyl ACP hydro lyase (R_rxn05462), EC 4.2.1.0
   3hoctdecACP <-> H2O + Trans-octadec-2-enoyl-[acyl-carrier protein]  (cytosol)
   Genes: Aliivibrio_sp._S50_bc45__testmultiplegenomes.RAST.CDS.2672

75. 3 hydroxyacyl acyl carrier protein dehydratase n C18 0 (R_rxn07979), EC 4.2.1.61
   (R)-3-Hydroxyoctadecanoyl-[acyl-carrier protein] <-> H2O + Trans-octadec-2-enoyl-[acyl-carrier protein]  (cytosol)
   Genes: Aliivibrio_sp._S50_bc45__testmultiplegenomes.RAST.CDS.2672

76. acyl acyl carrier protein synthetase n C16 1 (R_rxn08017), EC 6.2.1.20
   ATP + ACP + Hexadecenoate (n-C16:1) -> 2 H+ + Diphosphate + AMP + Cis-hexadec-9-enoyl-[acyl-carrier protein] (n-C16:1)  (cytosol)
   Genes: Aliivibrio_sp._S50_bc45__testmultiplegenomes.RAST.CDS.2372 or (Aliivibrio_sp._S50_bc45__testmultiplegenomes.RAST.CDS.1390 or Aliivibrio_sp._S50_bc45__testmultiplegenomes.RAST.CDS.2443 or Aliivibrio_sp._S50_bc45__testmultiplegenomes.RAST.CDS.1389)

77. glycerol 3 phosphate acyltransferase C16 1 (R_rxn08550), EC 2.3.1.15
   2 H+ + Glycerol 3-phosphate + Cis-hexadec-9-enoyl-[acyl-carrier protein] (n-C16:1) -> ACP + 1-hexadec-9-enoyl-sn-glycerol 3-phosphate  (cytosol)
   Genes: Aliivibrio_sp._S50_bc45__testmultiplegenomes.RAST.CDS.404

78. Lysophospholipase L1 2 acylglycerophosphotidate n C16 1 periplasm (R_rxn08800), EC 3.1.1.5
   H2O + 1-hexadec-9-enoyl-sn-glycerol 3-phosphate <-> 2 H+ + Glycerol 3-phosphate + Hexadecenoate (n-C16:1)  (cytosol)
   Genes: (Aliivibrio_sp._S50_bc45__testmultiplegenomes.RAST.CDS.3723 or Aliivibrio_sp._S50_bc45__testmultiplegenomes.RAST.CDS.3683) or (Aliivibrio_sp._S50_bc45__testmultiplegenomes.RAST.CDS.1624 or Aliivibrio_sp._S50_bc45__testmultiplegenomes.RAST.CDS.441)

79. glycerol 3 phosphate acyltransferase C16 0 (R_rxn08549), EC 2.3.1.15
   2 H+ + Glycerol 3-phosphate + Palmitoyl-ACP (n-C16:0ACP) -> ACP + 1-hexadecanoyl-sn-glycerol 3-phosphate  (cytosol)
   Genes: Aliivibrio_sp._S50_bc45__testmultiplegenomes.RAST.CDS.404 or (Aliivibrio_sp._S50_bc45__testmultiplegenomes.RAST.CDS.1390 or Aliivibrio_sp._S50_bc45__testmultiplegenomes.RAST.CDS.2443 or Aliivibrio_sp._S50_bc45__testmultiplegenomes.RAST.CDS.1389)

80. Lysophospholipase L1 2 acylglycerophosphotidate n C16 0 periplasm (R_rxn08799), EC 3.1.1.5
   H2O + 1-hexadecanoyl-sn-glycerol 3-phosphate <-> 2 H+ + Glycerol 3-phosphate + Hexadecanoate (n-C16:0)  (cytosol)
   Genes: (Aliivibrio_sp._S50_bc45__testmultiplegenomes.RAST.CDS.3683 or Aliivibrio_sp._S50_bc45__testmultiplegenomes.RAST.CDS.3723) or (Aliivibrio_sp._S50_bc45__testmultiplegenomes.RAST.CDS.1624 or Aliivibrio_sp._S50_bc45__testmultiplegenomes.RAST.CDS.441)

81. glycerol 3 phosphate acyltransferase C18 0 (R_rxn08551), EC 2.3.1.15
   H+ + Glycerol 3-phosphate + Octadecanoyl-ACP (n-C18:0ACP) -> ACP + 1-octadecanoyl-sn-glycerol 3-phosphate  (cytosol)
   Genes: Aliivibrio_sp._S50_bc45__testmultiplegenomes.RAST.CDS.404

82. Lysophospholipase L1 2 acylglycerophosphotidate n C18 0 periplasm (R_rxn08801), EC 3.1.1.5
   H2O + 1-octadecanoyl-sn-glycerol 3-phosphate <-> H+ + Glycerol 3-phosphate + Octadecanoate (n-C18:0)  (cytosol)
   Genes: (Aliivibrio_sp._S50_bc45__testmultiplegenomes.RAST.CDS.3723 or Aliivibrio_sp._S50_bc45__testmultiplegenomes.RAST.CDS.3683) or (Aliivibrio_sp._S50_bc45__testmultiplegenomes.RAST.CDS.1624 or Aliivibrio_sp._S50_bc45__testmultiplegenomes.RAST.CDS.441)

83. glycerol 3 phosphate acyltransferase C18 1 (R_rxn08552), EC 2.3.1.15
   2 H+ + Glycerol 3-phosphate + Cis-octadec-11-enoyl-[acyl-carrier protein] (n-C18:1) -> ACP + 1-octadec-11-enoyl-sn-glycerol 3-phosphate  (cytosol)
   Genes: Aliivibrio_sp._S50_bc45__testmultiplegenomes.RAST.CDS.404

84. 1 octadec 7 enoyl sn glycerol 3 phosphate O acyltransferase n C18 1 (R_rxn08089), EC 2.3.1.51
   H+ + 1-octadec-11-enoyl-sn-glycerol 3-phosphate + Cis-octadec-11-enoyl-[acyl-carrier protein] (n-C18:1) -> ACP + 1,2-dioctadec-11-enoyl-sn-glycerol 3-phosphate  (cytosol)
   Genes: Aliivibrio_sp._S50_bc45__testmultiplegenomes.RAST.CDS.123

85. RXN 5741c (R_rxn08022), EC 6.2.1.20, 6.2.1.47
   ATP + ACP + Octanoate (n-C8:0) -> H+ + Diphosphate + AMP + Octanoyl-ACP (n-C8:0ACP)  (cytosol)
   Genes: Aliivibrio_sp._S50_bc45__testmultiplegenomes.RAST.CDS.2372

86. diacylglycerol kinase n C18 1 (R_rxn08300), EC 2.7.1.107
   ATP + 1,2-Diacyl-sn-glycerol (dioctadec-11-enoyl, n-C18:1) <-> ADP + 1,2-dioctadec-11-enoyl-sn-glycerol 3-phosphate  (cytosol)
   Genes: Aliivibrio_sp._S50_bc45__testmultiplegenomes.RAST.CDS.104

87. CDP diacylglycerol synthetase n C18 1 (R_rxn08312), EC 2.7.7.41
   CTP + 1,2-dioctadec-11-enoyl-sn-glycerol 3-phosphate -> H+ + Diphosphate + CDP-1,2-dioctadec-11-enoylglycerol  (cytosol)
   Genes: Aliivibrio_sp._S50_bc45__testmultiplegenomes.RAST.CDS.2678

88. Phosphatidylglycerol synthase n C18 1 (R_rxn09114), EC 2.7.8.5
   Glycerol 3-phosphate + CDP-1,2-dioctadec-11-enoylglycerol <-> CMP + Phosphatidylglycerophosphate (dioctadec-11-enoyl, n-C18:1)  (cytosol)
   Genes: Aliivibrio_sp._S50_bc45__testmultiplegenomes.RAST.CDS.2328

89. phosphatidylglycerol phosphate phosphatase periplasm n C18 1 (R_rxn09107), EC 3.1.3.27
   H2O + Phosphatidylglycerophosphate (dioctadec-11-enoyl, n-C18:1) -> H+ + Phosphate + Phosphatidylglycerol (dioctadec-11-enoyl, n-C18:1)  (cytosol)
   Genes: Aliivibrio_sp._S50_bc45__testmultiplegenomes.RAST.CDS.1249 or Aliivibrio_sp._S50_bc45__testmultiplegenomes.RAST.CDS.2193

90. Phosphatidylserine syntase n C18 1 (R_rxn09211), EC 2.7.8.8
   L-Serine + CDP-1,2-dioctadec-11-enoylglycerol -> 2 H+ + CMP + Phosphatidylserine (dioctadec-11-enoyl, n-C18:1)  (cytosol)
   Genes: Aliivibrio_sp._S50_bc45__testmultiplegenomes.RAST.CDS.392

91. Phosphatidylserine decarboxylase n C18 1 (R_rxn09203), EC 4.1.1.65
   2 H+ + Phosphatidylserine (dioctadec-11-enoyl, n-C18:1) -> CO2 + Phosphatidylethanolamine (dioctadec-11-enoyl, n-C18:1)  (cytosol)
   Genes: Aliivibrio_sp._S50_bc45__testmultiplegenomes.RAST.CDS.290

92. Lysophospholipase L1 2 acylglycerophosphotidate n C18 1 periplasm (R_rxn08802), EC 3.1.1.5
   H2O + 1-octadec-11-enoyl-sn-glycerol 3-phosphate <-> 2 H+ + Glycerol 3-phosphate + Octadecenoate (n-C18:1)  (cytosol)
   Genes: (Aliivibrio_sp._S50_bc45__testmultiplegenomes.RAST.CDS.3723 or Aliivibrio_sp._S50_bc45__testmultiplegenomes.RAST.CDS.3683) or (Aliivibrio_sp._S50_bc45__testmultiplegenomes.RAST.CDS.1624 or Aliivibrio_sp._S50_bc45__testmultiplegenomes.RAST.CDS.441)

93. glycerol 3 phosphate dehydrogenase menaquinone 8 (R_rxn08557), EC 1.1.99.5
   Glycerol 3-phosphate + Menaquinone 8 -> Dihydroxyacetone phosphate + Menaquinol 8  (cytosol)
   Genes: Aliivibrio_sp._S50_bc45__testmultiplegenomes.RAST.CDS.3988 or (Aliivibrio_sp._S50_bc45__testmultiplegenomes.RAST.CDS.3995 and Aliivibrio_sp._S50_bc45__testmultiplegenomes.RAST.CDS.3994)

94. Glycerone phosphate phosphohydrolase (R_rxn00743), EC 3.1.3.1, 3.1.3.2
   H2O + Dihydroxyacetone phosphate -> Phosphate + Dihydroxyacetone  (cytosol)
   Genes: Aliivibrio_sp._S50_bc45__testmultiplegenomes.RAST.CDS.2038 or Aliivibrio_sp._S50_bc45__testmultiplegenomes.RAST.CDS.1643

95. Dimethyl sulfoxide reductase Menaquinol 8 (R_rxn08354)
   Menaquinol 8 + Dimethyl sulfoxide <-> H2O + Menaquinone 8 + Dimethyl sulfide  (cytosol)
   Genes: Aliivibrio_sp._S50_bc45__testmultiplegenomes.RAST.CDS.3845 or Aliivibrio_sp._S50_bc45__testmultiplegenomes.RAST.CDS.3847 or Aliivibrio_sp._S50_bc45__testmultiplegenomes.RAST.CDS.3846

96. Dimethyl sulfoxide reductase Demethylmenaquinol 8 (R_rxn08356)
   2-Demethylmenaquinol 8 + Dimethyl sulfoxide <-> H2O + Dimethyl sulfide + 2-Demethylmenaquinone 8  (cytosol)
   Genes: Aliivibrio_sp._S50_bc45__testmultiplegenomes.RAST.CDS.3845 or Aliivibrio_sp._S50_bc45__testmultiplegenomes.RAST.CDS.3847 or Aliivibrio_sp._S50_bc45__testmultiplegenomes.RAST.CDS.3846

97. fumarate reductase (R_rxn08528), EC 1.3.99.1
   Fumarate + 2-Demethylmenaquinol 8 <-> Succinate + 2-Demethylmenaquinone 8  (cytosol)
   Genes: Aliivibrio_sp._S50_bc45__testmultiplegenomes.RAST.CDS.1361 and Aliivibrio_sp._S50_bc45__testmultiplegenomes.RAST.CDS.1362 and Aliivibrio_sp._S50_bc45__testmultiplegenomes.RAST.CDS.296 and Aliivibrio_sp._S50_bc45__testmultiplegenomes.RAST.CDS.295

98. quinone reductase (R_rxn08976), EC 1.6.5.2, 1.6.5.3
   H+ + NADH + 2-Demethylmenaquinone 8 -> NAD+ + 2-Demethylmenaquinol 8  (cytosol)
   Genes: Aliivibrio_sp._S50_bc45__testmultiplegenomes.RAST.CDS.1704 or Aliivibrio_sp._S50_bc45__testmultiplegenomes.RAST.CDS.325

99. Trimethylamine N oxide reductase demethylmenaquinol 8 (R_rxn09315)
   H+ + 2-Demethylmenaquinol 8 + Trimethylamine N-oxide <-> H2O + 2-Demethylmenaquinone 8 + Trimethylamine  (cytosol)
   Genes: Aliivibrio_sp._S50_bc45__testmultiplegenomes.RAST.CDS.3845 or Aliivibrio_sp._S50_bc45__testmultiplegenomes.RAST.CDS.3847 or Aliivibrio_sp._S50_bc45__testmultiplegenomes.RAST.CDS.3846

100. Trimethylamine N oxide reductase menaquinol 8 (R_rxn09313)
   H+ + Menaquinol 8 + Trimethylamine N-oxide <-> H2O + Menaquinone 8 + Trimethylamine  (cytosol)
   Genes: Aliivibrio_sp._S50_bc45__testmultiplegenomes.RAST.CDS.3486 or Aliivibrio_sp._S50_bc45__testmultiplegenomes.RAST.CDS.4042 or Aliivibrio_sp._S50_bc45__testmultiplegenomes.RAST.CDS.4041 or Aliivibrio_sp._S50_bc45__testmultiplegenomes.RAST.CDS.3487

101. dihydroorotic acid menaquinone 8 (R_rxn08336), EC 1.3.3.1
   dhor_S + Menaquinone 8 -> Orotate + Menaquinol 8  (cytosol)
   Genes: Aliivibrio_sp._S50_bc45__testmultiplegenomes.RAST.CDS.1883

102. fumarate reductase (R_rxn08527), EC 1.3.99.1
   Fumarate + Menaquinol 8 <-> Succinate + Menaquinone 8  (cytosol)
   Genes: Aliivibrio_sp._S50_bc45__testmultiplegenomes.RAST.CDS.295 and Aliivibrio_sp._S50_bc45__testmultiplegenomes.RAST.CDS.1362 and Aliivibrio_sp._S50_bc45__testmultiplegenomes.RAST.CDS.1361 and Aliivibrio_sp._S50_bc45__testmultiplegenomes.RAST.CDS.296

103. NADH dehydrogenase menaquinone 8 0 protons (R_rxn08971), EC 1.6.5.3
   H+ + NADH + Menaquinone 8 -> NAD+ + Menaquinol 8  (cytosol)
   Genes: Aliivibrio_sp._S50_bc45__testmultiplegenomes.RAST.CDS.325 or Aliivibrio_sp._S50_bc45__testmultiplegenomes.RAST.CDS.1704

104. R02508 (R_rxn01816), EC 2.5.1.48
   H+ + Succinate + L-Cystathionine <-> L-Cysteine + O-Succinyl-L-homoserine  (cytosol)
   Genes: Aliivibrio_sp._S50_bc45__testmultiplegenomes.RAST.CDS.222

105. Gly Cys aminopeptidase (R_rxn12844), EC 3.4.11.2
   H2O + glycys <-> Glycine + L-Cysteine  (cytosol)
   Genes: Aliivibrio_sp._S50_bc45__testmultiplegenomes.RAST.CDS.2684 or Aliivibrio_sp._S50_bc45__testmultiplegenomes.RAST.CDS.2143 or Aliivibrio_sp._S50_bc45__testmultiplegenomes.RAST.CDS.1880 or (Aliivibrio_sp._S50_bc45__testmultiplegenomes.RAST.CDS.2529 or Aliivibrio_sp._S50_bc45__testmultiplegenomes.RAST.CDS.112) or Aliivibrio_sp._S50_bc45__testmultiplegenomes.RAST.CDS.2143 or Aliivibrio_sp._S50_bc45__testmultiplegenomes.RAST.CDS.1147

106. methionyl aminopeptidase (R_rxn12634)
   H2O + L glycinylglutamate <-> L-Glutamate + Glycine  (cytosol)
   Genes: Aliivibrio_sp._S50_bc45__testmultiplegenomes.RAST.CDS.2684 or Aliivibrio_sp._S50_bc45__testmultiplegenomes.RAST.CDS.2143 or Aliivibrio_sp._S50_bc45__testmultiplegenomes.RAST.CDS.1880 or (Aliivibrio_sp._S50_bc45__testmultiplegenomes.RAST.CDS.112 or Aliivibrio_sp._S50_bc45__testmultiplegenomes.RAST.CDS.2529) or Aliivibrio_sp._S50_bc45__testmultiplegenomes.RAST.CDS.2143 or Aliivibrio_sp._S50_bc45__testmultiplegenomes.RAST.CDS.1147

107. 10 Formyltetrahydrofolate L glutamate ligase ADP forming (R_rxn01210), EC 6.3.2.12, 6.3.2.17
   ATP + L-Glutamate + 10-Formyltetrahydrofolate -> H+ + ADP + Phosphate + 10-Formyltetrahydrofolyl L-glutamate  (cytosol)
   Genes: Aliivibrio_sp._S50_bc45__testmultiplegenomes.RAST.CDS.2399 and Aliivibrio_sp._S50_bc45__testmultiplegenomes.RAST.CDS.2399

108. gamma glutamyltranspeptidase family protein (R_rxn02792), EC 2.3.2.2
   H+ + L-Glutamate + L-3-Cyanoalanine -> H2O + CO2 + Gamma-Glutamyl-3-aminopropiononitrile  (cytosol)
   Genes: Aliivibrio_sp._S50_bc45__testmultiplegenomes.RAST.CDS.3574

109. methionyl aminopeptidase (R_rxn12640)
   H2O + alaglu <-> L-Glutamate + L-Alanine  (cytosol)
   Genes: Aliivibrio_sp._S50_bc45__testmultiplegenomes.RAST.CDS.2684 or Aliivibrio_sp._S50_bc45__testmultiplegenomes.RAST.CDS.2143 or Aliivibrio_sp._S50_bc45__testmultiplegenomes.RAST.CDS.1880 or (Aliivibrio_sp._S50_bc45__testmultiplegenomes.RAST.CDS.112 or Aliivibrio_sp._S50_bc45__testmultiplegenomes.RAST.CDS.2529) or Aliivibrio_sp._S50_bc45__testmultiplegenomes.RAST.CDS.2143 or Aliivibrio_sp._S50_bc45__testmultiplegenomes.RAST.CDS.1147